One subsystem of Escherichia_coli_O157:H7_str._Sakai_Metacyc (JunGeng/Microbiota-D3), a genome-scale metabolic model of Escherichia coli O157:H7 str. Sakai: 8 reactions and 9 genes.

1. glutamate racemase, EC 5.1.1.3
   L-glutamate <=> D-glutamate  (system)
   Genes: murI

2. UDP-N-acetylmuramoylalanine--D-glutamate ligase;UDP-N-acetylmuramoyl-L-alaninemdashD-glutamate ligase, EC 6.3.2.9
   ATP + UDP-N-acetyl-alpha-D-muramoyl-L-alanine + D-glutamate => ADP + H+ + phosphate + UDP-N-acetyl-alpha-D-muramoyl-L-alanyl-D-glutamate  (system)
   Genes: murD

3. UDP-N-acetylmuramoyl-L-alanyl-D-glutamatemdash2,6-diaminopimelate ligase;UDP-N-acetylmuramoyl-L-alanyl-D-glutamate--2,6-diaminopimelate ligase, EC 6.3.2.13
   ATP + meso-diaminopimelate + UDP-N-acetyl-alpha-D-muramoyl-L-alanyl-D-glutamate => ADP + H+ + phosphate + UDP-N-acetyl-alpha-D-muramoyl-L-alanyl-gamma-D-glutamyl-meso-2,6-diaminopimelate  (system)
   Genes: murE

4. D-alanyl-D-alanine-adding enzyme;UDP-N-acetylmuramoyl-tripeptide--D-alanyl-D-alanine ligase, EC 6.3.2.10
   ATP + D-alanyl-D-alanine + UDP-N-acetyl-alpha-D-muramoyl-L-alanyl-gamma-D-glutamyl-meso-2,6-diaminopimelate => ADP + UDP-N-acetyl-alpha-D-muramoyl-L-alanyl-gamma-D-glutamyl-meso-2,6-diaminopimeloyl-D-alanyl-D-alanine + H+ + phosphate  (system)
   Genes: murF

5. D-alanine-D-alanine ligase;D-alaninemdashD-alanine ligase;D-alanine--D-alanine ligase;D-alanine:D-alanine ligase, EC 6.3.2.4
   ATP + 2 D-alanine => ADP + D-alanyl-D-alanine + H+ + phosphate  (system)
   Genes: ddlB or ddlA

6. UDP-N-acetylglucosamine 1-carboxyvinyltransferase;UDP-N-acetylglucosamine enolpyruvyl transferase, EC 2.5.1.7
   phosphoenolpyruvate + UDP-N-acetyl-alpha-D-glucosamine => phosphate + UDP-N-acetyl-alpha-D-glucosamine-enolpyruvate  (system)
   Genes: murA

7. UDP-N-acetylenolpyruvylglucosamine reductase;UDP-N-acetylenolpyruvoylglucosamine reductase, EC 1.3.1.98
   NADPH + H+ + UDP-N-acetyl-alpha-D-glucosamine-enolpyruvate => NADP+ + UDP-N-acetyl-alpha-D-muramate  (system)
   Genes: murB

8. UDP-N-acetylmuramatemdashL-alanine ligase;UDP-N-acetylmuramate--L-alanine ligase;UDP-N-acetylmuramoyl--L-alanine ligase, EC 6.3.2.8
   ATP + L-alanine + UDP-N-acetyl-alpha-D-muramate => ADP + UDP-N-acetyl-alpha-D-muramoyl-L-alanine + H+ + phosphate  (system)
   Genes: murC

Genes: murI, ddlB, ddlA, murB, murA, murE, murF, murD, murC

Subsystem: UDP-N-acetylmuramoyl-pentapeptide biosynthesis I (meso-diaminopimelate containing)